One subsystem of Lactobacillus sp. UMNPBX19 (Tjmoutinho/Lactobacillus), a genome-scale metabolic model of Lactobacillus sp. UMNPBX19: 13 reactions and 14 genes.
The model file names no subsystems; reactions are grouped by the subsystem or pathway that their identifiers have in BiGG, VMH, KEGG or MetaCyc, so a group may be only a fragment of its pathway.

1. ATP:D-ribose 5-phosphotransferase, EC 2.7.1.15
   ATP + D-Ribose ⇌ ADP + H+ + ribose-5-phosphate  (cytosol)
   Genes: 2042028_._3_._peg_._938

2. ATP:D-ribose-5-phosphate diphosphotransferase, EC 2.7.6.1
   ATP + ribose-5-phosphate ⇌ AMP + H+ + PRPP  (cytosol)
   Genes: 2042028_._3_._peg_._1071 or 2042028_._3_._peg_._196

3. D-Ribose 1,5-phosphomutase, EC 5.4.2.2, 5.4.2.7
   Ribose 1-phosphate ⇌ ribose-5-phosphate  (cytosol)
   Genes: 2042028_._3_._peg_._191

4. ATP:2-dehydro-3-deoxy-D-gluconate 6-phosphotransferase, EC 2.7.1.178, 2.7.1.45
   ATP + 2-keto-3-deoxygluconate ⇌ ADP + H+ + 2-Keto-3-deoxy-6-phosphogluconate  (cytosol)
   Genes: 2042028_._3_._peg_._293 or 2042028_._3_._peg_._987

5. ATP:(R)-glycerate 2-phosphotransferase, EC 2.7.1.-, 2.7.1.165, 2.7.1.31
   ATP + Glycerate ⇌ ADP + H+ + 2-Phospho-D-glycerate  (cytosol)
   Genes: 2042028_._3_._peg_._564

6. 2-deoxy-D-ribose-5-phosphate acetaldehyde-lyase (D-glyceraldehyde-3-phosphate-forming), EC 4.1.2.4
   deoxyribose-5-phosphate ⇌ Acetaldehyde + Glyceraldehyde3-phosphate  (cytosol)
   Genes: 2042028_._3_._peg_._434

7. Deoxyribokinase, EC 2.7.1.15
   ADP + H+ + deoxyribose-5-phosphate ⇌ ATP + Thyminose  (cytosol)
   Genes: 2042028_._3_._peg_._938

8. ATP:D-Gluconate 6-phosphotransferase, EC 2.7.1.12
   ATP + GLCN ⇌ ADP + H+ + 6-Phospho-D-gluconate  (cytosol)
   Genes: 2042028_._3_._peg_._28 or 2042028_._3_._peg_._28

9. 6-Phospho-D-gluconate:NADP+ 2-oxidoreductase (decarboxylating), EC 1.1.1.351, 1.1.1.44
   NADP + 6-Phospho-D-gluconate → NADPH + CO2 + D-Ribulose5-phosphate  (cytosol)
   Genes: 2042028_._3_._peg_._368

10. D-Ribulose-5-phosphate 3-epimerase, EC 5.1.3.1
   D-Ribulose5-phosphate ⇌ D-Xylulose5-phosphate  (cytosol)
   Genes: 2042028_._3_._peg_._1822

11. D-Xylulose 5-phosphate D-glyceraldehyde-3-phosphate-lyase (adding phosphate; acetyl-phosphate-forming), EC 4.1.2.22, 4.1.2.9
   Phosphate + D-Xylulose5-phosphate → H2O + Glyceraldehyde3-phosphate + Acetylphosphate  (cytosol)
   Genes: 2042028_._3_._peg_._512

12. beta-D-Glucose-6-phosphate:NADP+ 1-oxoreductase, EC 1.1.1.49
   NADP + beta-D-Glucose 6-phosphate ⇌ NADPH + H+ + 6-phospho-D-glucono-1-5-lactone  (cytosol)
   Genes: 2042028_._3_._peg_._479

13. 6-Phospho-D-glucono-1,5-lactone lactonohydrolase, EC 3.1.1.31
   H2O + 6-phospho-D-glucono-1-5-lactone → H+ + 6-Phospho-D-gluconate  (cytosol)
   Genes: 2042028_._3_._peg_._1592

Genes: 2042028_._3_._peg_._938, 2042028_._3_._peg_._293, 2042028_._3_._peg_._987, 2042028_._3_._peg_._1822, 2042028_._3_._peg_._564, 2042028_._3_._peg_._1592, 2042028_._3_._peg_._434, 2042028_._3_._peg_._1071, 2042028_._3_._peg_._196, 2042028_._3_._peg_._368, 2042028_._3_._peg_._512, 2042028_._3_._peg_._28, 2042028_._3_._peg_._479, 2042028_._3_._peg_._191

Subsystem: Pentose phosphate pathway